EMBL GEMs Megasphaera micronuciformis F0359: Valine, leucine, and isoleucine metabolism
Organism: Megasphaera micronuciformis F0359
9 reactions and 5 genes.
The model file names no subsystems; reactions are grouped by the subsystem or pathway that their identifiers have in BiGG, VMH, KEGG or MetaCyc, so a group may be only a fragment of its pathway.

- H+ + 2 Pyruvate → (S)-2-Acetolactate + CO2 in the cytosol. Acetolactate synthase (EC 2.2.1.6), encoded by WP_006942444.1 and WP_006942445.1.
- (R)-2,3-Dihydroxy-3-methylbutanoate + NADP+ ⇌ (S)-2-Acetolactate + H+ + NADPH in the cytosol. Ketol-acid reductoisomerase (2,3-dihydroxy-3-methylbutanoate) (EC 1.1.1.86), encoded by WP_006942439.1.
- (R)-2,3-Dihydroxy-3-methylbutanoate → 3-Methyl-2-oxobutanoate + H2O in the cytosol. Dihydroxy-acid dehydratase (2,3-dihydroxy-3-methylbutanoate) (EC 4.2.1.9), encoded by WP_006941308.1.
- 2-Oxoglutarate + L-Isoleucine ⇌ (S)-3-Methyl-2-oxopentanoate + L-Glutamate in the cytosol. Isoleucine transaminase (EC 2.6.1.42), no gene assigned.
- 2-Oxoglutarate + L-Leucine ⇌ 4-Methyl-2-oxopentanoate + L-Glutamate in the cytosol. Leucine transaminase (EC 2.6.1.67), no gene assigned.
- L-Threonine → 2-Oxobutanoate + Ammonium in the cytosol. L-threonine deaminase (EC 4.3.1.19), encoded by WP_040773991.1.
- 2-Oxobutanoate + H+ + Pyruvate → (S)-2-Aceto-2-hydroxybutanoate + CO2 in the cytosol. 2-aceto-2-hydroxybutanoate synthase (EC 2.2.1.6), encoded by WP_006942444.1 and WP_006942445.1.
- (S)-2-Aceto-2-hydroxybutanoate + H+ + NADPH ⇌ (R)-2,3-Dihydroxy-3-methylpentanoate + NADP+ in the cytosol. Ketol-acid reductoisomerase (2-Acetolactate) (EC 1.1.1.86), encoded by WP_006942439.1.
- (R)-2,3-Dihydroxy-3-methylpentanoate → (S)-3-Methyl-2-oxopentanoate + H2O in the cytosol. Dihydroxy-acid dehydratase (2,3-dihydroxy-3-methylpentanoate) (EC 4.2.1.9), encoded by WP_006941308.1.

Genes: WP_006942444.1, WP_006942445.1, WP_006941308.1, WP_006942439.1, WP_040773991.1